A KEGG organism pathway
Organism: Octadecabacter sp. SW4 (Prokaryotes > Bacteria > Alphaproteobacteria > Octadecabacter)
Genes are placed on KEGG's reference pathway by orthology. The organism may not use every step.

Reaction sequence 1:
(1) Acetyl-CoA <=> Acetoacetyl-CoA. 2 Acetyl-CoA <=> CoA + Acetoacetyl-CoA (R00238, EC 2.3.1.9). Catalysed by acetyl-CoA C-acetyltransferase: FTO60_00115, FTO60_03860, FTO60_14490.
(2) Acetoacetyl-CoA <=> (R)-3-Hydroxybutanoyl-CoA. (R)-3-Hydroxybutanoyl-CoA + NADP+ <=> Acetoacetyl-CoA + NADPH + H+ (R01977, EC 1.1.1.36). Catalysed by acetoacetyl-CoA reductase: phbB (FTO60_14485).
(3) (R)-3-Hydroxybutanoyl-CoA <=> Crotonoyl-CoA. (R)-3-Hydroxybutanoyl-CoA <=> Crotonoyl-CoA + H2O (R03027, EC 4.2.1.55). Catalysed by 3-hydroxybutyryl-CoA dehydratase: FTO60_13160.
(4) Crotonoyl-CoA => (2S)-Ethylmalonyl-CoA. (2S)-Ethylmalonyl-CoA + NADP+ <=> Crotonoyl-CoA + CO2 + NADPH + H+ (R09291, EC 1.3.1.85). Catalysed by crotonyl-CoA carboxylase/reductase: ccrA (FTO60_13700).
(5) (2S)-Ethylmalonyl-CoA <=> (2R)-Ethylmalonyl-CoA (R09979, EC 5.1.99.1). Catalysed by methylmalonyl-CoA/ethylmalonyl-CoA epimerase: mce (FTO60_12955).
(6) (2R)-Ethylmalonyl-CoA <=> (2S)-Methylsuccinyl-CoA (R09292, EC 5.4.99.63). Catalysed by ethylmalonyl-CoA mutase: FTO60_13710.
(7) (2S)-Methylsuccinyl-CoA => 2-Methylfumaryl-CoA. (2S)-Methylsuccinyl-CoA + Electron-transferring flavoprotein <=> 2-Methylfumaryl-CoA + Reduced electron-transferring flavoprotein (R09293, EC 1.3.8.12). Catalysed by (2S)-methylsuccinyl-CoA dehydrogenase: FTO60_01335.
(8) 2-Methylfumaryl-CoA <=> L-erythro-3-Methylmalyl-CoA. L-erythro-3-Methylmalyl-CoA <=> 2-Methylfumaryl-CoA + H2O (R05076, EC 4.2.1.148). Catalysed by 2-methylfumaryl-CoA hydratase: FTO60_03000.
(9) L-erythro-3-Methylmalyl-CoA <=> Propanoyl-CoA + Glyoxylate. Propanoyl-CoA + Glyoxylate <=> L-erythro-3-Methylmalyl-CoA (R00934, EC 4.1.3.24). Catalysed by malyl-CoA/(S)-citramalyl-CoA lyase: FTO60_14185.
(10) Glyoxylate <=> L-Malyl-CoA. L-Malyl-CoA <=> Acetyl-CoA + Glyoxylate (R00473, EC 4.1.3.24). Catalysed by malyl-CoA/(S)-citramalyl-CoA lyase: FTO60_14185.
(11) L-Malyl-CoA => (S)-Malate. L-Malyl-CoA + H2O <=> (S)-Malate + CoA (R10612, EC 3.1.2.30). Catalysed by (3S)-malyl-CoA thioesterase: FTO60_02985.
(12) From the product of step 9: Propanoyl-CoA => (S)-Methylmalonyl-CoA. ATP + Propanoyl-CoA + HCO3- <=> ADP + Orthophosphate + (S)-Methylmalonyl-CoA (R01859, EC 6.4.1.3). Catalysed by propionyl-CoA carboxylase alpha subunit: FTO60_04520; propionyl-CoA carboxylase beta subunit: FTO60_04500.
(13) (S)-Methylmalonyl-CoA => (R)-Methylmalonyl-CoA. (R)-Methylmalonyl-CoA <=> (S)-Methylmalonyl-CoA (R02765, EC 5.1.99.1). Catalysed by methylmalonyl-CoA/ethylmalonyl-CoA epimerase: mce.
(14) (R)-Methylmalonyl-CoA <=> Succinyl-CoA (R00833, EC 5.4.99.2). Catalysed by methylmalonyl-CoA mutase: scpA (FTO60_04535).

Reaction sequence 2:
(1) alpha-D-Glucose => alpha-D-Glucose 6-phosphate. ATP + alpha-D-Glucose <=> ADP + alpha-D-Glucose 6-phosphate (R01786, EC 2.7.1.2). Catalysed by glucokinase: FTO60_08035.
(2) alpha-D-Glucose 6-phosphate <=> D-Fructose 6-phosphate (R13199, EC 5.3.1.9). Catalysed by glucose-6-phosphate isomerase: FTO60_08090.
(3) D-Fructose 6-phosphate => D-Fructose 1,6-bisphosphate. ATP + D-Fructose 6-phosphate <=> ADP + D-Fructose 1,6-bisphosphate (R00756, EC 2.7.1.11). Catalysed by 6-phosphofructokinase 2: FTO60_03330.
(4) D-Fructose 1,6-bisphosphate <=> Glycerone phosphate + D-Glyceraldehyde 3-phosphate (R01068, EC 4.1.2.13). Catalysed by fructose-bisphosphate aldolase, class I: FTO60_09215; fructose-bisphosphate aldolase, class II: FTO60_03045.
(5) Glycerone phosphate <=> D-Glyceraldehyde 3-phosphate. D-Glyceraldehyde 3-phosphate <=> Glycerone phosphate (R01015, EC 5.3.1.1). Catalysed by triosephosphate isomerase (TIM): FTO60_06420.
(6) D-Glyceraldehyde 3-phosphate <=> 3-Phospho-D-glyceroyl phosphate. D-Glyceraldehyde 3-phosphate + Orthophosphate + NAD+ <=> 3-Phospho-D-glyceroyl phosphate + NADH + H+ (R01061, EC 1.2.1.12, 1.2.1.59). Catalysed by glyceraldehyde 3-phosphate dehydrogenase (phosphorylating): gap (FTO60_08585), gap (FTO60_08605); glyceraldehyde-3-phosphate dehydrogenase (NAD(P)+) (phosphorylating): FTO60_05960. Alternatively: D-Glyceraldehyde 3-phosphate + Orthophosphate + NADP+ <=> 3-Phospho-D-glyceroyl phosphate + NADPH + H+ (R01063, EC 1.2.1.59). Catalysed by glyceraldehyde-3-phosphate dehydrogenase (NAD(P)+) (phosphorylating): FTO60_05960.
(7) 3-Phospho-D-glyceroyl phosphate <=> 3-Phospho-D-glycerate. ATP + 3-Phospho-D-glycerate <=> ADP + 3-Phospho-D-glyceroyl phosphate (R01512, EC 2.7.2.3). Catalysed by phosphoglycerate kinase: FTO60_09210.
(8) 3-Phospho-D-glycerate <=> 2-Phospho-D-glycerate. 2-Phospho-D-glycerate <=> 3-Phospho-D-glycerate (R01518, EC 5.4.2.12). Catalysed by 2,3-bisphosphoglycerate-independent phosphoglycerate mutase: FTO60_00335.
(9) 2-Phospho-D-glycerate <=> Phosphoenolpyruvate. 2-Phospho-D-glycerate <=> Phosphoenolpyruvate + H2O (R00658, EC 4.2.1.11). Catalysed by enolase 1/2/3: FTO60_08245.
(10) Phosphoenolpyruvate => Pyruvate. ATP + Pyruvate <=> ADP + Phosphoenolpyruvate (R00200, EC 2.7.1.40). Catalysed by pyruvate kinase: pyk (FTO60_14155).

Reaction sequence 3:
(1) Acetyl-CoA + Oxaloacetate <=> Citrate. Citrate + CoA <=> Acetyl-CoA + H2O + Oxaloacetate (R00351, EC 2.3.3.1, 2.3.3.5). Catalysed by citrate synthase: FTO60_08465, FTO60_13810.
(2) Citrate => Isocitrate. Citrate <=> cis-Aconitate + H2O (R01325, EC 4.2.1.3). Catalysed by aconitate hydratase: acnA (FTO60_09540). Then: Isocitrate <=> cis-Aconitate + H2O (R01900, EC 4.2.1.3). Catalysed by aconitate hydratase: acnA. Alternatively: Citrate <=> Isocitrate (R01324, EC 4.2.1.3). Catalysed by aconitate hydratase: acnA.
(3) Isocitrate => 2-Oxoglutarate. Isocitrate + NADP+ <=> Oxalosuccinate + NADPH + H+ (R01899, EC 1.1.1.42). Catalysed by isocitrate dehydrogenase: FTO60_07020. Then: Oxalosuccinate <=> 2-Oxoglutarate + CO2 (R00268, EC 1.1.1.42). Catalysed by isocitrate dehydrogenase: FTO60_07020. Alternatively: Isocitrate + NADP+ <=> 2-Oxoglutarate + CO2 + NADPH + H+ (R00267, EC 1.1.1.42). Catalysed by isocitrate dehydrogenase: FTO60_07020.
(4) 2-Oxoglutarate + Enzyme N6-(lipoyl)lysine => [Dihydrolipoyllysine-residue succinyltransferase] S-succinyldihydrolipoyllysine. 2-Oxoglutarate + Thiamin diphosphate <=> 3-Carboxy-1-hydroxypropyl-ThPP + CO2 (R00621, EC 1.2.4.2). Catalysed by 2-oxoglutarate dehydrogenase E1 component: FTO60_02950. Then: 3-Carboxy-1-hydroxypropyl-ThPP + Enzyme N6-(lipoyl)lysine <=> [Dihydrolipoyllysine-residue succinyltransferase] S-succinyldihydrolipoyllysine + Thiamin diphosphate (R03316, EC 1.2.4.2). Catalysed by 2-oxoglutarate dehydrogenase E1 component: FTO60_02950. Alternatively: 2-Oxoglutarate + Enzyme N6-(lipoyl)lysine <=> [Dihydrolipoyllysine-residue succinyltransferase] S-succinyldihydrolipoyllysine + CO2 (R01700, EC 1.2.4.2). Catalysed by 2-oxoglutarate dehydrogenase E1 component: FTO60_02950.
(5) [Dihydrolipoyllysine-residue succinyltransferase] S-succinyldihydrolipoyllysine => Succinyl-CoA + Enzyme N6-(dihydrolipoyl)lysine. Succinyl-CoA + Enzyme N6-(dihydrolipoyl)lysine <=> CoA + [Dihydrolipoyllysine-residue succinyltransferase] S-succinyldihydrolipoyllysine (R02570, EC 2.3.1.61). Catalysed by 2-oxoglutarate dehydrogenase E2 component (dihydrolipoamide succinyltransferase): odhB (FTO60_02945).
(6) Enzyme N6-(dihydrolipoyl)lysine => Enzyme N6-(lipoyl)lysine. Enzyme N6-(dihydrolipoyl)lysine + NAD+ <=> Enzyme N6-(lipoyl)lysine + NADH + H+ (R07618, EC 1.8.1.4). Catalysed by dihydrolipoyl dehydrogenase: lpdA (FTO60_02600), lpdA (FTO60_02930), lpdA (FTO60_08660).
(7) Succinyl-CoA <=> Succinate. ATP + Succinate + CoA <=> ADP + Orthophosphate + Succinyl-CoA (R00405, EC 6.2.1.5). Catalysed by succinyl-CoA synthetase alpha subunit: sucD (FTO60_02960); succinyl-CoA synthetase beta subunit: sucC (FTO60_02965).
(8) Succinate <=> Fumarate. Quinone + Succinate <=> Hydroquinone + Fumarate (R02164, EC 1.3.5.1). Catalysed by succinate dehydrogenase flavoprotein subunit: FTO60_03015; succinate dehydrogenase iron-sulfur subunit: FTO60_03035; succinate dehydrogenase cytochrome b subunit: sdhC (FTO60_03005); succinate dehydrogenase membrane anchor subunit: sdhD (FTO60_03010).
(9) Fumarate <=> (S)-Malate. (S)-Malate <=> Fumarate + H2O (R01082, EC 4.2.1.2). Catalysed by fumarate hydratase, class II: fumC (FTO60_06830).
(10) (S)-Malate <=> Oxaloacetate. (S)-Malate + NAD+ <=> Oxaloacetate + NADH + H+ (R00342, EC 1.1.1.37). Catalysed by malate dehydrogenase: mdh (FTO60_02970).

Reaction sequence 4:
(1) D-Fructose 6-phosphate + D-Glyceraldehyde 3-phosphate <=> D-Erythrose 4-phosphate + D-Xylulose 5-phosphate (R01067, EC 2.2.1.1). Catalysed by transketolase: tkt (FTO60_08575).
(2) D-Erythrose 4-phosphate + D-Fructose 6-phosphate <=> Sedoheptulose 7-phosphate + D-Glyceraldehyde 3-phosphate. Sedoheptulose 7-phosphate + D-Glyceraldehyde 3-phosphate <=> D-Erythrose 4-phosphate + D-Fructose 6-phosphate (R08575, EC 2.2.1.2). Catalysed by transaldolase: fsa (FTO60_12240).
(3) Sedoheptulose 7-phosphate + D-Glyceraldehyde 3-phosphate <=> D-Ribose 5-phosphate + D-Xylulose 5-phosphate (R01641, EC 2.2.1.1). Catalysed by transketolase: tkt.
(4) D-Xylulose 5-phosphate <=> D-Ribulose 5-phosphate. D-Ribulose 5-phosphate <=> D-Xylulose 5-phosphate (R01529, EC 5.1.3.1). Catalysed by ribulose-phosphate 3-epimerase: FTO60_02865.
(5) D-Ribulose 5-phosphate <=> D-Ribose 5-phosphate. D-Ribose 5-phosphate <=> D-Ribulose 5-phosphate (R01056, EC 5.3.1.6). Catalysed by ribose 5-phosphate isomerase A: rpiA (FTO60_04970).

Reaction sequence 5:
(1) Glycine + Lipoylprotein <=> [Protein]-S8-aminomethyldihydrolipoyllysine + CO2 (R03425, EC 1.4.4.2). Catalysed by glycine cleavage system P protein (glycine dehydrogenase): gcvP (FTO60_04320).
(2) [Protein]-S8-aminomethyldihydrolipoyllysine + Tetrahydrofolate <=> Dihydrolipoylprotein + 5,10-Methylenetetrahydrofolate + Ammonia (R04125, EC 2.1.2.10). Catalysed by glycine cleavage system T protein (aminomethyltransferase): gcvT (FTO60_04310).
(3) Dihydrolipoylprotein => Lipoylprotein. Dihydrolipoylprotein + NAD+ <=> Lipoylprotein + NADH + H+ (R03815, EC 1.8.1.4). Catalysed by dihydrolipoyl dehydrogenase: lpdA.
(4) From the substrate of step 2: Glycine + Tetrahydrofolate => Ammonia + 5,10-Methylenetetrahydrofolate. Glycine + Tetrahydrofolate + NAD+ <=> 5,10-Methylenetetrahydrofolate + Ammonia + CO2 + NADH + H+ (R01221, EC 1.4.1.27). Catalysed by glycine cleavage system P protein (glycine dehydrogenase): gcvP; dihydrolipoyl dehydrogenase: lpdA; glycine cleavage system T protein (aminomethyltransferase): gcvT; glycine cleavage system H protein: gcvH (FTO60_04315).

Reaction sequence 6:
(1) 3-Phospho-D-glycerate => 3-Phosphonooxypyruvate. 3-Phospho-D-glycerate + NAD+ <=> 3-Phosphonooxypyruvate + NADH + H+ (R01513, EC 1.1.1.95). Catalysed by D-3-phosphoglycerate dehydrogenase / 2-oxoglutarate reductase: FTO60_00160, FTO60_01420, FTO60_03705.
(2) 3-Phosphonooxypyruvate => O-Phospho-L-serine. O-Phospho-L-serine + 2-Oxoglutarate <=> 3-Phosphonooxypyruvate + L-Glutamate (R04173, EC 2.6.1.52). Catalysed by phosphoserine aminotransferase: FTO60_00165.
(3) O-Phospho-L-serine => L-Serine. O-Phospho-L-serine + H2O <=> L-Serine + Orthophosphate (R00582, EC 3.1.3.3). Catalysed by phosphoserine phosphatase: serB (FTO60_00175).

Reaction sequence 7:
(1) L-Serine => O-Acetyl-L-serine. L-Serine + Acetyl-CoA <=> O-Acetyl-L-serine + CoA (R00586, EC 2.3.1.30). Catalysed by serine O-acetyltransferase: cysE (FTO60_09265).
(2) O-Acetyl-L-serine + Hydrogen sulfide => L-Cysteine. O-Acetyl-L-serine + Hydrogen sulfide <=> L-Cysteine + Acetate (R00897, EC 2.5.1.47). Catalysed by cysteine synthase: FTO60_06935.

Reaction sequence 8:
(1) Acetyl-CoA <=> Acetyl phosphate. Acetyl-CoA + Orthophosphate <=> CoA + Acetyl phosphate (R00230, EC 2.3.1.8). Catalysed by phosphate acetyltransferase: FTO60_13805.
(2) Acetyl phosphate <=> Acetate. ATP + Acetate <=> ADP + Acetyl phosphate (R00315, EC 2.7.2.1). Catalysed by acetate kinase: FTO60_13800.

Reaction sequence 9:
(1) (S)-Malate <=> Pyruvate + CO2. (S)-Malate + NADP+ <=> Pyruvate + CO2 + NADPH + H+ (R00216, EC 1.1.1.40). Catalysed by malate dehydrogenase (oxaloacetate-decarboxylating)(NADP+): FTO60_03790, FTO60_16005.
(2) Pyruvate => Phosphoenolpyruvate. ATP + Pyruvate + Orthophosphate <=> AMP + Phosphoenolpyruvate + Diphosphate (R00206, EC 2.7.9.1). Catalysed by pyruvate, orthophosphate dikinase: FTO60_10810.

Reaction sequence 10 (genes listed for only part of it):
(1) CO2 + D-Ribulose 1,5-bisphosphate => 3-Phospho-D-glycerate. Reaction R00024. No gene is listed for this step.
(2) 3-Phospho-D-glycerate <=> 3-Phospho-D-glyceroyl phosphate. Reaction R01512 (FTO60_09210), as in step 7 of reaction sequence 2.
(3) 3-Phospho-D-glyceroyl phosphate <=> D-Glyceraldehyde 3-phosphate. Reaction R01061 (gap, FTO60_05960), as in step 6 of reaction sequence 2. Alternatively: Reaction R01063 (FTO60_05960), as in step 6 of reaction sequence 2.
(4) D-Glyceraldehyde 3-phosphate <=> Glycerone phosphate. Reaction R01015 (FTO60_06420), as in step 5 of reaction sequence 2.
(5) D-Glyceraldehyde 3-phosphate + Glycerone phosphate <=> D-Fructose 1,6-bisphosphate. Reaction R01068 (FTO60_09215, FTO60_03045), as in step 4 of reaction sequence 2.
(6) D-Fructose 1,6-bisphosphate => D-Fructose 6-phosphate. D-Fructose 1,6-bisphosphate + H2O <=> D-Fructose 6-phosphate + Orthophosphate (R00762, EC 3.1.3.11). Catalysed by fructose-1,6-bisphosphatase II / sedoheptulose-1,7-bisphosphatase: glpX (FTO60_04360).
(7) D-Fructose 6-phosphate + D-Glyceraldehyde 3-phosphate <=> D-Erythrose 4-phosphate + D-Xylulose 5-phosphate. Reaction R01067 (tkt), as in step 1 of reaction sequence 4.
(8) D-Erythrose 4-phosphate + Glycerone phosphate => Sedoheptulose 1,7-bisphosphate. Sedoheptulose 1,7-bisphosphate <=> Glycerone phosphate + D-Erythrose 4-phosphate (R01829, EC 4.1.2.13). Catalysed by fructose-bisphosphate aldolase, class I: FTO60_09215; fructose-bisphosphate aldolase, class II: FTO60_03045.
(9) From the product of step 7: D-Erythrose 4-phosphate + D-Fructose 6-phosphate <=> Sedoheptulose 7-phosphate + D-Glyceraldehyde 3-phosphate. Reaction R08575 (fsa), as in step 2 of reaction sequence 4.
(10) From the product of step 8: Sedoheptulose 1,7-bisphosphate => Sedoheptulose 7-phosphate. Sedoheptulose 1,7-bisphosphate + H2O <=> Sedoheptulose 7-phosphate + Orthophosphate (R01845, EC 3.1.3.11, 3.1.3.37). Catalysed by fructose-1,6-bisphosphatase II / sedoheptulose-1,7-bisphosphatase: glpX.
(11) Sedoheptulose 7-phosphate + D-Glyceraldehyde 3-phosphate <=> D-Ribose 5-phosphate + D-Xylulose 5-phosphate. Reaction R01641 (tkt), as in step 3 of reaction sequence 4.
(12) D-Ribose 5-phosphate <=> D-Ribulose 5-phosphate. Reaction R01056 (rpiA), as in step 5 of reaction sequence 4.
(13) From the product of step 11: D-Xylulose 5-phosphate <=> D-Ribulose 5-phosphate. Reaction R01529 (FTO60_02865), as in step 4 of reaction sequence 4.
(14) D-Ribulose 5-phosphate => D-Ribulose 1,5-bisphosphate. Reaction R01523. No gene is listed for this step.

Reaction sequence 11 (genes listed for only part of it):
(1) beta-D-Glucose 6-phosphate => D-Glucono-1,5-lactone 6-phosphate. beta-D-Glucose 6-phosphate + NADP+ <=> D-Glucono-1,5-lactone 6-phosphate + NADPH + H+ (R02736, EC 1.1.1.363, 1.1.1.49). Catalysed by glucose-6-phosphate 1-dehydrogenase: zwf (FTO60_08100). Alternatively: beta-D-Glucose 6-phosphate + NAD+ <=> D-Glucono-1,5-lactone 6-phosphate + NADH + H+ (R10907, EC 1.1.1.363). Catalysed by glucose-6-phosphate 1-dehydrogenase: zwf.
(2) D-Glucono-1,5-lactone 6-phosphate => 6-Phospho-D-gluconate. Reaction R02035. No gene is listed for this step.
(3) 6-Phospho-D-gluconate => D-Ribulose 5-phosphate. 6-Phospho-D-gluconate + NADP+ <=> D-Ribulose 5-phosphate + CO2 + NADPH + H+ (R01528, EC 1.1.1.44). Catalysed by 6-phosphogluconate dehydrogenase: gndA (FTO60_12755). Alternatively: 6-Phospho-D-gluconate + NAD+ <=> D-Ribulose 5-phosphate + CO2 + NADH + H+ (R10221, EC 1.1.1.343). Catalysed by 6-phosphogluconate dehydrogenase: gndA.
(4) D-Ribulose 5-phosphate <=> D-Xylulose 5-phosphate. Reaction R01529 (FTO60_02865), as in step 4 of reaction sequence 4.
(5) From the product of step 3: D-Ribulose 5-phosphate <=> D-Ribose 5-phosphate. Reaction R01056 (rpiA), as in step 5 of reaction sequence 4.
(6) D-Ribose 5-phosphate + D-Xylulose 5-phosphate <=> Sedoheptulose 7-phosphate + D-Glyceraldehyde 3-phosphate. Reaction R01641 (tkt), as in step 3 of reaction sequence 4.
(7) Sedoheptulose 7-phosphate + D-Glyceraldehyde 3-phosphate <=> D-Erythrose 4-phosphate + D-Fructose 6-phosphate. Reaction R08575 (fsa), as in step 2 of reaction sequence 4.
(8) D-Erythrose 4-phosphate + D-Xylulose 5-phosphate <=> D-Fructose 6-phosphate + D-Glyceraldehyde 3-phosphate. Reaction R01067 (tkt), as in step 1 of reaction sequence 4.
(9) D-Fructose 6-phosphate <=> alpha-D-Glucose 6-phosphate. Reaction R13199 (FTO60_08090), as in step 2 of reaction sequence 2.
(10) alpha-D-Glucose 6-phosphate <=> beta-D-Glucose 6-phosphate (R02739, EC 5.3.1.9). Catalysed by glucose-6-phosphate isomerase: FTO60_08090.

Reaction sequence 12 (genes listed for only part of it):
(1) Acetyl-CoA => Malonyl-CoA. ATP + Acetyl-CoA + HCO3- <=> ADP + Orthophosphate + Malonyl-CoA (R00742, EC 6.4.1.2). Catalysed by acetyl-CoA carboxylase, biotin carboxylase subunit: accC (FTO60_05700); acetyl-CoA carboxylase carboxyl transferase subunit alpha: FTO60_14200; acetyl-CoA carboxylase carboxyl transferase subunit beta: FTO60_00615; acetyl-CoA carboxylase biotin carboxyl carrier protein: accB (FTO60_05705).
(2) Malonyl-CoA => 3-Oxopropanoate. Reaction R00740. No gene is listed for this step.
(3) 3-Oxopropanoate => 3-Hydroxypropanoate. Reaction R09289. No gene is listed for this step.
(4) 3-Hydroxypropanoate => 3-Hydroxypropionyl-CoA. Reaction R09286. No gene is listed for this step.
(5) 3-Hydroxypropionyl-CoA => Propenoyl-CoA. Reaction R03045. No gene is listed for this step.
(6) Propenoyl-CoA => Propanoyl-CoA. Reaction R00919. No gene is listed for this step.
(7) Propanoyl-CoA => (S)-Methylmalonyl-CoA. Reaction R01859 (FTO60_04520, FTO60_04500), as in step 12 of reaction sequence 1.
(8) (S)-Methylmalonyl-CoA => (R)-Methylmalonyl-CoA. Reaction R02765 (mce), as in step 13 of reaction sequence 1.
(9) (R)-Methylmalonyl-CoA => Succinyl-CoA. Reaction R00833 (scpA), as in step 14 of reaction sequence 1.
(10) Succinyl-CoA <=> Succinate. Reaction R00406. No gene is listed for this step.
(11) Succinate <=> Fumarate. Reaction R02164 (FTO60_03015, FTO60_03035, sdhC, sdhD), as in step 8 of reaction sequence 3.
(12) Fumarate <=> (S)-Malate. Reaction R01082 (fumC), as in step 9 of reaction sequence 3.
(13) (S)-Malate <=> L-Malyl-CoA. Reaction R00406. No gene is listed for this step.
(14) L-Malyl-CoA <=> Acetyl-CoA + Glyoxylate. Reaction R00473 (FTO60_14185), as in step 10 of reaction sequence 1.
(15) From the product of step 6: Propanoyl-CoA <=> L-erythro-3-Methylmalyl-CoA. Reaction R00934 (FTO60_14185), as in step 9 of reaction sequence 1.
(16) L-erythro-3-Methylmalyl-CoA <=> 2-Methylfumaryl-CoA. Reaction R05076 (FTO60_03000), as in step 8 of reaction sequence 1.
(17) 2-Methylfumaryl-CoA => 3-Methylfumaryl-CoA. Reaction R09283. No gene is listed for this step.
(18) 3-Methylfumaryl-CoA => (3S)-Citramalyl-CoA. Reaction R09282. No gene is listed for this step.
(19) (3S)-Citramalyl-CoA <=> Acetyl-CoA + Pyruvate (R00237, EC 4.1.3.25). Catalysed by malyl-CoA/(S)-citramalyl-CoA lyase: FTO60_14185.

Reaction sequence 13 (genes listed for only part of it):
(1) Acetyl-CoA <=> Pyruvate. Reaction R01196 or R10866. No gene is listed for this step.
(2) Pyruvate => Phosphoenolpyruvate. ATP + Pyruvate + H2O <=> AMP + Phosphoenolpyruvate + Orthophosphate (R00199, EC 2.7.9.2). Catalysed by pyruvate, water dikinase: FTO60_11255, ppsA (FTO60_11280). Alternatively: Reaction R00206 (FTO60_10810), as in step 2 of reaction sequence 9.
(3) Phosphoenolpyruvate => Oxaloacetate. Reaction R00345. No gene is listed for this step.
Alternative to steps 2-3: Pyruvate => Oxaloacetate. ATP + Pyruvate + HCO3- <=> ADP + Orthophosphate + Oxaloacetate (R00344, EC 6.4.1.1). Catalysed by pyruvate carboxylase: FTO60_05185.
(4) Oxaloacetate <=> (S)-Malate. Reaction R00342 (mdh), as in step 10 of reaction sequence 3.
(5) (S)-Malate <=> Fumarate. Reaction R01082 (fumC), as in step 9 of reaction sequence 3.
(6) Fumarate <=> Succinate. Reaction R02164 (FTO60_03015, FTO60_03035, sdhC, sdhD), as in step 8 of reaction sequence 3.
(7) Succinate <=> Succinyl-CoA. Reaction R00405 (sucD, sucC), as in step 7 of reaction sequence 3.
(8) Succinyl-CoA <=> 2-Oxoglutarate. Reaction R01197. No gene is listed for this step.
(9) 2-Oxoglutarate <=> Isocitrate. Reaction R00267 (FTO60_07020), as in step 3 of reaction sequence 3.
(10) Isocitrate => cis-Aconitate. Reaction R01900 (acnA), as in step 2 of reaction sequence 3.
(11) cis-Aconitate => Citrate. Reaction R01325 (acnA), as in step 2 of reaction sequence 3.
(12) Citrate => (3S)-Citryl-CoA. Reaction R01322. No gene is listed for this step.
(13) (3S)-Citryl-CoA => Oxaloacetate + Acetyl-CoA. Reaction R00354. No gene is listed for this step.

Reaction sequence 14 (genes listed for only part of it):
(1) Glycine => L-Serine. 5,10-Methylenetetrahydrofolate + Glycine + H2O <=> Tetrahydrofolate + L-Serine (R00945, EC 2.1.2.1). Catalysed by glycine hydroxymethyltransferase: FTO60_03775, FTO60_11895.
(2) L-Serine => Hydroxypyruvate. L-Serine + Glyoxylate <=> Hydroxypyruvate + Glycine (R00588, EC 2.6.1.45). Catalysed by alanine-glyoxylate transaminase / serine-glyoxylate transaminase / serine-pyruvate transaminase: FTO60_11595, FTO60_12285.
(3) Hydroxypyruvate => D-Glycerate. Reaction R01388. No gene is listed for this step.
(4) D-Glycerate => 2-Phospho-D-glycerate. D-Glycerate + ATP <=> 2-Phospho-D-glycerate + ADP (R08572, EC 2.7.1.165). Catalysed by glycerate 2-kinase: FTO60_05900.
(5) 2-Phospho-D-glycerate <=> Phosphoenolpyruvate. Reaction R00658 (FTO60_08245), as in step 9 of reaction sequence 2.
(6) Phosphoenolpyruvate => Oxaloacetate. Reaction R00345. No gene is listed for this step.
(7) Oxaloacetate <=> (S)-Malate. Reaction R00342 (mdh), as in step 10 of reaction sequence 3.
(8) (S)-Malate => L-Malyl-CoA. Reaction R01256. No gene is listed for this step.
(9) L-Malyl-CoA <=> Glyoxylate. Reaction R00473 (FTO60_14185), as in step 10 of reaction sequence 1.
(10) Glyoxylate => Glycine. Reaction R00588 (FTO60_11595, FTO60_12285), as in step 2 of reaction sequence 14.

Reaction sequence 15 (genes listed for only part of it):
(1) D-Gluconic acid => 2-Dehydro-3-deoxy-D-gluconate. Reaction R01538. No gene is listed for this step.
(2) 2-Dehydro-3-deoxy-D-gluconate => 2-Dehydro-3-deoxy-6-phospho-D-gluconate. ATP + 2-Dehydro-3-deoxy-D-gluconate <=> ADP + 2-Dehydro-3-deoxy-6-phospho-D-gluconate (R01541, EC 2.7.1.45). Catalysed by 2-dehydro-3-deoxygluconokinase: FTO60_01170.
(3) 2-Dehydro-3-deoxy-6-phospho-D-gluconate <=> D-Glyceraldehyde 3-phosphate + Pyruvate (R05605, EC 4.1.2.14). Catalysed by 2-dehydro-3-deoxyphosphogluconate aldolase / (4S)-4-hydroxy-2-oxoglutarate aldolase: eda (FTO60_09075).
(4) D-Glyceraldehyde 3-phosphate <=> 3-Phospho-D-glyceroyl phosphate. Reaction R01061 (gap, FTO60_05960), as in step 6 of reaction sequence 2. Alternatively: Reaction R01063 (FTO60_05960), as in step 6 of reaction sequence 2.
(5) 3-Phospho-D-glyceroyl phosphate <=> 3-Phospho-D-glycerate. Reaction R01512 (FTO60_09210), as in step 7 of reaction sequence 2.

Further reactions:
Crotonoyl-CoA <=> (S)-3-Hydroxybutanoyl-CoA. (S)-3-Hydroxybutanoyl-CoA <=> Crotonoyl-CoA + H2O (R03026, EC 4.2.1.150). Catalysed by short-chain-enoyl-CoA hydratase: FTO60_16520.
(S)-3-Hydroxybutanoyl-CoA <=> Acetoacetyl-CoA. (S)-3-Hydroxybutanoyl-CoA + NAD+ <=> Acetoacetyl-CoA + NADH + H+ (R01975, EC 1.1.1.35). Catalysed by 3-hydroxyacyl-CoA dehydrogenase: FTO60_05780.
Glyoxylate + L-Glutamate => 2-Oxoglutarate + Glycine. Glycine + 2-Oxoglutarate <=> Glyoxylate + L-Glutamate (R00372, EC 2.6.1.44). Catalysed by alanine-glyoxylate transaminase / serine-glyoxylate transaminase / serine-pyruvate transaminase: FTO60_11595, FTO60_12285.
Glyoxylate => Glycine. L-Alanine + Glyoxylate <=> Pyruvate + Glycine (R00369, EC 2.6.1.44). Catalysed by alanine-glyoxylate transaminase / serine-glyoxylate transaminase / serine-pyruvate transaminase: FTO60_11595, FTO60_12285.
Acetate => Acetyl-CoA. ATP + Acetate + CoA <=> AMP + Diphosphate + Acetyl-CoA (R00235, EC 6.2.1.1). Catalysed by acetyl-CoA synthetase: acs (FTO60_05715), acsA (FTO60_06215).
Formate + Tetrahydrofolate => 10-Formyltetrahydrofolate. Tetrahydrofolate + Formate + ATP <=> ADP + Orthophosphate + 10-Formyltetrahydrofolate (R00943, EC 6.3.4.3). Catalysed by formate--tetrahydrofolate ligase: FTO60_12120.
10-Formyltetrahydrofolate => 5,10-Methenyltetrahydrofolate. 5,10-Methenyltetrahydrofolate + H2O <=> 10-Formyltetrahydrofolate + H+ (R01655, EC 3.5.4.9). Catalysed by methylenetetrahydrofolate dehydrogenase (NADP+) / methenyltetrahydrofolate cyclohydrolase: folD (FTO60_12115).
5,10-Methenyltetrahydrofolate => 5,10-Methylenetetrahydrofolate. 5,10-Methylenetetrahydrofolate + NADP+ <=> 5,10-Methenyltetrahydrofolate + NADPH (R01220, EC 1.5.1.5). Catalysed by methylenetetrahydrofolate dehydrogenase (NADP+) / methenyltetrahydrofolate cyclohydrolase: folD.
5,10-Methylenetetrahydrofolate => 5-Methyltetrahydrofolate. 5-Methyltetrahydrofolate + NAD+ <=> 5,10-Methylenetetrahydrofolate + NADH + H+ (R07168, EC 1.5.1.54). Catalysed by methylenetetrahydrofolate reductase (NADH): FTO60_07285, metF (FTO60_11555).
3-Oxopropanoate => Acetyl-CoA. 3-Oxopropanoate + CoA + NAD+ <=> Acetyl-CoA + CO2 + NADH + H+ (R00705, EC 1.2.1.18, 1.2.1.27). Catalysed by malonate-semialdehyde dehydrogenase (acetylating) / methylmalonate-semialdehyde dehydrogenase: FTO60_08625.
3-Oxopropanoate => Acetyl-CoA. 3-Oxopropanoate + CoA + NADP+ <=> Acetyl-CoA + CO2 + NADPH + H+ (R00706, EC 1.2.1.18). Catalysed by malonate-semialdehyde dehydrogenase (acetylating) / methylmalonate-semialdehyde dehydrogenase: FTO60_08625.
Trimethylamine => 2-(Methylthio)ethanesulfonate. Trimethylamine + Coenzyme M <=> 2-(Methylthio)ethanesulfonate + Dimethylamine (R09124, EC 2.1.1.250). Catalysed by trimethylamine---corrinoid protein Co-methyltransferase: FTO60_03975, FTO60_07795, FTO60_08195, FTO60_11395.
6-Phospho-D-gluconate => 2-Dehydro-3-deoxy-6-phospho-D-gluconate. 6-Phospho-D-gluconate <=> 2-Dehydro-3-deoxy-6-phospho-D-gluconate + H2O (R02036, EC 4.2.1.12). Catalysed by phosphogluconate dehydratase: FTO60_09070.
Oxaloacetate => Phosphoenolpyruvate. ATP + Oxaloacetate <=> ADP + Phosphoenolpyruvate + CO2 (R00341, EC 4.1.1.49). Catalysed by phosphoenolpyruvate carboxykinase (ATP): FTO60_01350.
D-Ribose 5-phosphate <=> 5-Phospho-alpha-D-ribose 1-diphosphate. ATP + D-Ribose 5-phosphate <=> AMP + 5-Phospho-alpha-D-ribose 1-diphosphate (R01049, EC 2.7.6.1). Catalysed by ribose-phosphate pyrophosphokinase: FTO60_13185.
2-Oxoglutarate <=> L-Glutamate. L-Glutamate + NADP+ + H2O <=> 2-Oxoglutarate + Ammonia + NADPH + H+ (R00248, EC 1.4.1.3). Catalysed by glutamate dehydrogenase (NAD(P)+): FTO60_04410.
(Z)-But-2-ene-1,2,3-tricarboxylate <=> (2S,3R)-3-Hydroxybutane-1,2,3-tricarboxylate. (2S,3R)-3-Hydroxybutane-1,2,3-tricarboxylate <=> (Z)-But-2-ene-1,2,3-tricarboxylate + H2O (R04425, EC 4.2.1.99). Catalysed by aconitate hydratase A / 2-methylisocitrate dehydratase: acnA.
(S)-Malate <=> Acetyl-CoA + Glyoxylate. (S)-Malate + CoA <=> Acetyl-CoA + H2O + Glyoxylate (R00472, EC 2.3.3.9). Catalysed by malate synthase: FTO60_05510.
Pyruvate => Acetyl-CoA. Pyruvate + CoA + NAD+ <=> Acetyl-CoA + CO2 + NADH + H+ (R00209, EC 1.2.1.104). Catalysed by pyruvate dehydrogenase E1 component subunit alpha: pdhA (FTO60_09250); pyruvate dehydrogenase E1 component subunit beta: FTO60_09255; dihydrolipoyl dehydrogenase: lpdA; pyruvate dehydrogenase E2 component (dihydrolipoyllysine-residue acetyltransferase): FTO60_06205, FTO60_09260.
(S)-3-Hydroxybutanoyl-CoA <=> Acetoacetyl-CoA. (S)-3-Hydroxybutanoyl-CoA + NADP+ <=> Acetoacetyl-CoA + NADPH + H+ (R01976, EC 1.1.1.157). Catalysed by 3-hydroxybutyryl-CoA dehydrogenase: FTO60_01530.
2-Oxoglutarate => Succinyl-CoA. 2-Oxoglutarate + CoA + NAD+ <=> Succinyl-CoA + CO2 + NADH + H+ (R08549, EC 1.2.1.105). Catalysed by 2-oxoglutarate dehydrogenase E1 component: FTO60_02950; dihydrolipoyl dehydrogenase: lpdA; 2-oxoglutarate dehydrogenase E2 component (dihydrolipoamide succinyltransferase): odhB.
alpha-D-Glucose 6-phosphate <=> beta-D-Fructose 6-phosphate (R02740, EC 5.3.1.9). Catalysed by glucose-6-phosphate isomerase: FTO60_08090.
L-Serine => Ammonia + Pyruvate. L-Serine <=> Pyruvate + Ammonia (R00220, EC 4.3.1.17, 4.3.1.19). Catalysed by L-serine dehydratase: FTO60_04955; threonine dehydratase: FTO60_03615.
Ammonia => Carbamoyl phosphate. ATP + Ammonia + HCO3- <=> ADP + Carbamoyl phosphate + H2O (R00150, EC 2.7.2.2). Catalysed by carbamate kinase: arcC (FTO60_05955).
Formate => CO2. Formate + NAD+ <=> H+ + CO2 + NADH (R00519, EC 1.17.1.9). Catalysed by formate dehydrogenase major subunit: FTO60_05870; formate dehydrogenase iron-sulfur subunit: FTO60_05865; formate dehydrogenase subunit delta: FTO60_05880; formate dehydrogenase subunit gamma: FTO60_05860.
D-Gluconic acid => 6-Phospho-D-gluconate. ATP + D-Gluconic acid <=> ADP + 6-Phospho-D-gluconate (R01737, EC 2.7.1.12). Catalysed by gluconokinase: FTO60_00260.
Formaldehyde => Formate. S-Formylglutathione + H2O <=> Formate + Glutathione (R00527, EC 3.1.2.12). Catalysed by S-formylglutathione hydrolase: fghA (FTO60_00555).
Formaldehyde => Formate. S-(Hydroxymethyl)glutathione + NAD+ <=> S-Formylglutathione + NADH + H+ (R06983, EC 1.1.1.284). Catalysed by S-(hydroxymethyl)glutathione dehydrogenase / alcohol dehydrogenase: FTO60_00525.

This pathway is Carbon metabolism - Octadecabacter sp. SW4.
KEGG pathway oct01200
Class: Pathway map

Carbon metabolism is the most basic aspect of life. This map presents an overall view of central carbon metabolism, where the number of carbons is shown for each compound denoted by a circle, excluding a cofactor (CoA, CoM, THF, or THMPT) that is replaced by an asterisk. The map contains carbon utilization pathways of glycolysis (map00010), pentose phosphate pathway (map00030), and citrate cycle (map00020), and six known carbon fixation pathways (map00710 and map00720) as well as some pathways of methane metabolism (map00680). The six carbon fixation pathways are: (1) reductive pentose phosphate cycle (Calvin cycle) in plants and cyanobacteria that perform oxygenic photosynthesis, (2) reductive citrate cycle in photosynthetic green sulfur bacteria and some chemolithoautotrophs, (3) 3-hydroxypropionate bi-cycle in photosynthetic green nonsulfur bacteria, two variants of 4-hydroxybutyrate pathways in Crenarchaeota called (4) hydroxypropionate-hydroxybutyrate cycle and (5) dicarboxylate-hydroxybutyrate cycle, and (6) reductive acetyl-CoA pathway in methanogenic bacteria.

Modules complete in this genome:
Serine biosynthesis, glycerate-3P => serine (M00020)
Cysteine biosynthesis, serine => cysteine (M00021)
Citrate cycle, first carbon oxidation, oxaloacetate => 2-oxoglutarate (M00010)
Citrate cycle, second carbon oxidation, 2-oxoglutarate => oxaloacetate (M00011)
Glycolysis, core module involving three-carbon compounds (M00002)
PRPP biosynthesis, ribose-5P => PRPP (M00005)
Glycolysis (Embden-Meyerhof pathway), glucose => pyruvate (M00001)
Pentose phosphate pathway, non-oxidative phase, fructose-6P => ribose-5P (M00007)
Citrate cycle (TCA cycle, Krebs cycle) (M00009)
Ethylmalonyl pathway (M00373)
Propanoyl-CoA metabolism, propanoyl-CoA => succinyl-CoA (M00741)
Glycine cleavage system (M00621)
Phosphate acetyltransferase-acetate kinase pathway, acetyl-CoA => acetate (M00579)
Pyruvate oxidation, pyruvate => acetyl-CoA (M00307)
CAM (Crassulacean acid metabolism), light (M00169)
